2032625.0 (lanl/friendlyNets): superpathway of chorismate metabolism
Organism: Halomonas salipaludis
7 reactions and 3 genes.
The model file names no subsystems; reactions are grouped by the subsystem or pathway that their identifiers have in BiGG, VMH, KEGG or MetaCyc, so a group may be only a fragment of its pathway.

- 2-Octaprenyl-3-methyl-5-hydroxy-6-methoxy-1,4-benzoquinol + S-Adenosyl-L-methionine ⇌ S-Adenosyl-homocysteine + H+ + Ubiquinol-8 in the cytosol. 5-demethylubiquinone-8 methyltransferase (EC 2.1.1.64), encoded by WP_095619567.1.
- 2-Octaprenyl-6-methoxy-1,4-benzoquinol + S-Adenosyl-L-methionine ⇌ 2-Octaprenyl3-methyl-6-methoxy- 1,4-benzoquinol + S-Adenosyl-homocysteine + H+ in the cytosol. 2-Octaprenyl-6-methoxy-benzoquinol methylase (EC 2.1.1.201), encoded by WP_095621443.1.
- O2 + 2-Octaprenyl3-methyl-6-methoxy- 1,4-benzoquinol + A(H2) → H2O + 2-Octaprenyl-3-methyl-5-hydroxy-6-methoxy-1,4-benzoquinone + an oxidized electron carrier in the cytosol. 2-octaprenyl-3-methyl-6-methoxy-1,4-benzoquinol hydroxylase (EC 1.14.-.-, 1.14.99.60), no gene assigned.
- S-Adenosyl-L-methionine + 2-Octaprenyl-3-methyl-5-hydroxy-6-methoxy-1,4-benzoquinone → S-Adenosyl-homocysteine + H+ + Ubiquinol-8 in the cytosol. 5-demethylubiquinone-8 methyltransferase (EC 2.1.1.64), no gene assigned.
- H2O + GTP → Formate + H+ + 7,8-Dihydroneopterin 3'-triphosphate in the cytosol. GTP 7,8-8,9-dihydrolase (EC 3.5.4.16), encoded by WP_095622884.1.
- 1-4-Dihydroxy-2-naphthoate + Farnesylfarnesylgeraniol → CO2 + PPi + 2-Demethylmenaquinol 8 in the cytosol. 1,4-dihydroxy-2-naphthoate octaprenyltransferase (EC 2.5.1.74), no gene assigned.
- NADPH + O2 + H+ + 2-Octaprenyl-6-methoxyphenol → H2O + NADP + 2-Octaprenyl-6-methoxy-1,4-benzoquinol in the cytosol. 2-OCTAPRENYL-6-METHOXYPHENOL-HYDROX-RXN (EC 1.14.13.-), no gene assigned.